Methionine and cysteine metabolism in Shewanella baltica
Subsystem of Shewanella_baltica_A7_bc53_testmultiplegenomes (TheMEMOLab/SalmonMicrobialGenomeAtlas_SMGA), a genome-scale metabolic model of Shewanella baltica. It holds 24 reactions and 32 genes.

1. Methyltransferase (5MTHCYST)
   5 Methyltetrahydropteroyltri L glutamate + S-Adenosyl-L-homocysteine + proton <=> S-Adenosyl-L-methionine + Tetrahydropteroyltri L glutamate  (cytosol)
   Genes: Shewanella_baltica_A7_bc53__testmultiplegenomes.RAST.CDS.1312 or Shewanella_baltica_A7_bc53__testmultiplegenomes.RAST.CDS.789

2. S-adenosylhomocysteine nucleosidase reversible (AHCYSNS_r), EC 3.2.2.9
   S-Adenosyl-L-homocysteine + Water <=> Adenine + S-Ribosyl-L-homocysteine  (cytosol)
   Genes: Shewanella_baltica_A7_bc53__testmultiplegenomes.RAST.CDS.3530

3. S-ribosylhomocysteine cleavage enzyme (RHCCE), EC 4.4.1.21
   S-Ribosyl-L-homocysteine => 4,5-dihydroxy-2,3-pentanedione + L-homocysteine  (cytosol)
   Genes: Shewanella_baltica_A7_bc53__testmultiplegenomes.RAST.CDS.1006

4. O-Acetyl-L-homoserine acetate-lyase (AHSERL3)
   O-Acetyl-L-homoserine + Reduced thioredoxin + thiosulfate(2-) <=> Acetate + proton + L-homocysteine + Sulfite + Oxidized thioredoxin  (cytosol)
   Genes: Shewanella_baltica_A7_bc53__testmultiplegenomes.RAST.CDS.999

5. cysteine synthase (Thiosulfate) (CYSS3r)
   O-Acetyl-L-serine + Reduced thioredoxin + thiosulfate(2-) <=> Acetate + L-cysteine + proton + Sulfite + Oxidized thioredoxin  (cytosol)
   Genes: Shewanella_baltica_A7_bc53__testmultiplegenomes.RAST.CDS.1871

6. Cysteine Transaminase (CYSTA), EC 2.6.1.1, 2.6.1.3
   2-Oxoglutarate + L-cysteine <=> L-glutamate + 3-mercaptopyruvate  (cytosol)
   Genes: Shewanella_baltica_A7_bc53__testmultiplegenomes.RAST.CDS.2242 or Shewanella_baltica_A7_bc53__testmultiplegenomes.RAST.CDS.2595 or Shewanella_baltica_A7_bc53__testmultiplegenomes.RAST.CDS.3806 or Shewanella_baltica_A7_bc53__testmultiplegenomes.RAST.CDS.2341

7. O-Acetyl-L-homoserine succinate-lyase (adding cysteine) (METB1), EC 2.5.1.48
   O-Acetyl-L-homoserine + L-cysteine => Acetate + L-cystathionine + proton  (cytosol)
   Genes: Shewanella_baltica_A7_bc53__testmultiplegenomes.RAST.CDS.4248

8. cystathionine b-lyase (CYSTL), EC 4.4.1.8
   L-cystathionine + Water => L-homocysteine + Ammonium + Pyruvate  (cytosol)
   Genes: Shewanella_baltica_A7_bc53__testmultiplegenomes.RAST.CDS.2866

9. 5-MethyltetrahydrofolateL-homocysteine S-methyltransferase (METSr)
   5-Methyltetrahydrofolate + L-homocysteine <=> proton + L-methionine + 5,6,7,8-Tetrahydrofolate  (cytosol)
   Genes: Shewanella_baltica_A7_bc53__testmultiplegenomes.RAST.CDS.3822

10. Methionine Adenosyltransferase (METAT), EC 2.5.1.6
   ATP + Water + L-methionine => S-Adenosyl-L-methionine + hydrogenphosphate + Diphosphate  (cytosol)
   Genes: Shewanella_baltica_A7_bc53__testmultiplegenomes.RAST.CDS.895

11. methionine g lyase (METGL), EC 4.4.1.11
   Water + L-methionine => 2-Oxobutanoate + Methanethiol + Ammonium  (cytosol)
   Genes: Shewanella_baltica_A7_bc53__testmultiplegenomes.RAST.CDS.351 or Shewanella_baltica_A7_bc53__testmultiplegenomes.RAST.CDS.3088 or Shewanella_baltica_A7_bc53__testmultiplegenomes.RAST.CDS.350

12. L-methionine-S-oxide reductase, reversible (METSOXR1r)
   L-Methionine Sulfoxide + Reduced thioredoxin <=> Water + L-methionine + Oxidized thioredoxin  (cytosol)
   Genes: (Shewanella_baltica_A7_bc53__testmultiplegenomes.RAST.CDS.2845 or Shewanella_baltica_A7_bc53__testmultiplegenomes.RAST.CDS.2846 or Shewanella_baltica_A7_bc53__testmultiplegenomes.RAST.CDS.2605) or Shewanella_baltica_A7_bc53__testmultiplegenomes.RAST.CDS.2157

13. 5 methyltetrahydropteroyltriglutamate homocysteine S methyltransferase (MTHPTGHM)
   5 Methyltetrahydropteroyltri L glutamate + L-homocysteine => L-methionine + Tetrahydropteroyltri L glutamate  (cytosol)
   Genes: Shewanella_baltica_A7_bc53__testmultiplegenomes.RAST.CDS.789 or Shewanella_baltica_A7_bc53__testmultiplegenomes.RAST.CDS.1312

14. O-succinylhomoserine lyase reversible (SHSL1r)
   L-cysteine + O-Succinyl-L-homoserine <=> L-cystathionine + proton + Succinate  (cytosol)
   Genes: Shewanella_baltica_A7_bc53__testmultiplegenomes.RAST.CDS.4248

15. O-acetylhomoserine (thiol)-lyase (AHSERL2), EC 2.5.1.49
   O-Acetyl-L-homoserine + Hydrogen sulfide => Acetate + proton + L-homocysteine  (cytosol)
   Genes: Shewanella_baltica_A7_bc53__testmultiplegenomes.RAST.CDS.999

16. homoserine O-succinyltransferase (HSST), EC 2.3.1.46
   L-homoserine + Succinyl-CoA => Coenzyme A + O-Succinyl-L-homoserine  (cytosol)
   Genes: Shewanella_baltica_A7_bc53__testmultiplegenomes.RAST.CDS.3222

17. O-succinylhomoserine lyase (H2S), irreversible (SHSL2), EC 2.5.1.-, 2.5.1.48
   Hydrogen sulfide + O-Succinyl-L-homoserine => proton + L-homocysteine + Succinate  (cytosol)
   Genes: Shewanella_baltica_A7_bc53__testmultiplegenomes.RAST.CDS.4248 or Shewanella_baltica_A7_bc53__testmultiplegenomes.RAST.CDS.999

18. O-succinylhomoserine lyase (elimination) (SHSL4)
   Water + O-Succinyl-L-homoserine => 2-Oxobutanoate + proton + Ammonium + Succinate  (cytosol)
   Genes: Shewanella_baltica_A7_bc53__testmultiplegenomes.RAST.CDS.4248

19. L-methionine-R-sulfoxide reductase (METSOXR2), EC 1.8.4.14
   L-methionine-R-sulfoxide + Reduced thioredoxin => Water + L-methionine + Oxidized thioredoxin  (cytosol)
   Genes: Shewanella_baltica_A7_bc53__testmultiplegenomes.RAST.CDS.2157

20. phosphoadenylyl-sulfate reductase (glutaredoxin) (PAPSR2), EC 1.8.4.8
   glutaredoxin (reduced) + Phosphoadenosine phosphosulfate => glutaredoxin (oxidized) + 2 proton + adenosine 3,5-bismonophosphate(4-) + Sulfite  (cytosol)
   Genes: Shewanella_baltica_A7_bc53__testmultiplegenomes.RAST.CDS.2958

21. RE3009C
   Phosphoadenosine phosphosulfate + Reduced thioredoxin => 2 proton + adenosine 3,5-bismonophosphate(4-) + Sulfite + Oxidized thioredoxin  (cytosol)
   Genes: Shewanella_baltica_A7_bc53__testmultiplegenomes.RAST.CDS.3888 or (Shewanella_baltica_A7_bc53__testmultiplegenomes.RAST.CDS.510 or Shewanella_baltica_A7_bc53__testmultiplegenomes.RAST.CDS.260 or Shewanella_baltica_A7_bc53__testmultiplegenomes.RAST.CDS.4418)

22. Serine acetyltransferase (EC 2.3.1.30) (SERATi)
   Acetyl-CoA + L-serine => O-Acetyl-L-serine + Coenzyme A  (cytosol)
   Genes: Shewanella_baltica_A7_bc53__testmultiplegenomes.RAST.CDS.2225

23. cysteine synthase (CYSS), EC 2.5.1.47, 2.5.1.65
   O-Acetyl-L-serine + Hydrogen sulfide => Acetate + L-cysteine + proton  (cytosol)
   Genes: (Shewanella_baltica_A7_bc53__testmultiplegenomes.RAST.CDS.3717 or Shewanella_baltica_A7_bc53__testmultiplegenomes.RAST.CDS.3718) or Shewanella_baltica_A7_bc53__testmultiplegenomes.RAST.CDS.1871

24. L-Serine Ammonia-Lyase Ec:4.3.1.17 (r0060)
   L-serine => Ammonium + Pyruvate  (cytosol)
   Genes: (Shewanella_baltica_A7_bc53__testmultiplegenomes.RAST.CDS.2201 and Shewanella_baltica_A7_bc53__testmultiplegenomes.RAST.CDS.2201) or Shewanella_baltica_A7_bc53__testmultiplegenomes.RAST.CDS.4476